Pathway: Riboflavin metabolism - Bacillus thuringiensis serovar kurstaki YBT-1520
KEGG pathway bthr00740
Organism: Bacillus thuringiensis serovar kurstaki YBT-1520 (Prokaryotes > Bacteria > Bacilli > Bacillus)
The steps and any description are KEGG's general ones. This genome's genes are matched to them by orthology.
Only part of this genome's gene assignments is listed here.
Class: Metabolism > Metabolism of cofactors and vitamins

Riboflavin biosynthesis, plants and bacteria, GTP => riboflavin/FMN/FAD (module M00125, complete in this genome):
(1) GTP => 2,5-Diamino-6-(5-phospho-D-ribosylamino)pyrimidin-4(3H)-one. GTP + 4 H2O <=> Formate + 2,5-Diamino-6-(5-phospho-D-ribosylamino)pyrimidin-4(3H)-one + 2 Orthophosphate (R00425, EC 3.5.4.25). Catalysed by GTP cyclohydrolase II: YBT1520_17955; 3,4-dihydroxy 2-butanone 4-phosphate synthase / GTP cyclohydrolase II: YBT1520_21880.
(2) 2,5-Diamino-6-(5-phospho-D-ribosylamino)pyrimidin-4(3H)-one => 5-Amino-6-(5'-phosphoribosylamino)uracil. Reaction R03459.
(3) 5-Amino-6-(5'-phosphoribosylamino)uracil => 5-Amino-6-(5'-phospho-D-ribitylamino)uracil. Reaction R03458.
(4) 5-Amino-6-(5'-phospho-D-ribitylamino)uracil => 5-Amino-6-(1-D-ribitylamino)uracil. Reaction R07280.
(5) New starting compound: D-Ribulose 5-phosphate => L-3,4-Dihydroxybutan-2-one 4-phosphate. D-Ribulose 5-phosphate <=> L-3,4-Dihydroxybutan-2-one 4-phosphate + Formate (R07281, EC 4.1.99.12). Catalysed by 3,4-dihydroxy 2-butanone 4-phosphate synthase / GTP cyclohydrolase II: YBT1520_21880.
(6) 5-Amino-6-(1-D-ribitylamino)uracil + L-3,4-Dihydroxybutan-2-one 4-phosphate => 6,7-Dimethyl-8-(D-ribityl)lumazine. 5-Amino-6-(1-D-ribitylamino)uracil + L-3,4-Dihydroxybutan-2-one 4-phosphate <=> 6,7-Dimethyl-8-(D-ribityl)lumazine + 2 H2O + Orthophosphate (R04457, EC 2.5.1.78). Catalysed by 6,7-dimethyl-8-ribityllumazine synthase: ribH (YBT1520_21885).
(7) 6,7-Dimethyl-8-(D-ribityl)lumazine => Riboflavin. Reaction R00066.
(8) Riboflavin => FMN. ATP + Riboflavin <=> ADP + FMN (R00549, EC 2.7.1.26). Catalysed by riboflavin kinase / FMN adenylyltransferase: YBT1520_20230.
(9) FMN => FAD. ATP + FMN <=> Diphosphate + FAD (R00161, EC 2.7.7.2). Catalysed by riboflavin kinase / FMN adenylyltransferase: YBT1520_20230.

Further reactions:
Prenol => Dimethylallyl phosphate. Prenol + ATP <=> Dimethylallyl phosphate + ADP (R12897, EC 2.7.1.-). Catalysed by hydroxyethylthiazole kinase: YBT1520_02485.

Modules complete in this genome:
Riboflavin biosynthesis, plants and bacteria, GTP => riboflavin/FMN/FAD (M00125)
